Selenocompound metabolism in Gemella morbillorum
Subsystem of 29391.22 (emmamglass/PATHGENN), a genome-scale metabolic model of Gemella morbillorum. It holds 8 reactions and 21 genes.
The model file names no subsystems; reactions are grouped by the subsystem or pathway that their identifiers have in BiGG, VMH, KEGG or MetaCyc, so a group may be only a fragment of its pathway.
The model names genes by KEGG entries, such as gmo:NCTC11323_01051. These are probably homologs, not this organism's own genes.

reaction | equation | compartment | EC | gene rule | PMID
rxn31264_c: O-phosphorylhomoserine phosphate-lyase (adding selenocysteine) | Selenocysteine + O-Phosphorylhomoserine <-> Selenocystathionine + Phosphate | cytosol | 2.5.1.48 | gmo:NCTC11323_01051 | -
rxn03379_c: Selenocystathionine L-homocysteine-lyase (deaminating) | H2O + Selenocystathionine <-> NH3 + Pyruvate + Selenohomocysteine | cytosol | 4.4.1.8 | fia:NA23_01565 or gmo:NCTC11323_01050 | -
rxn16206_c: 5-methyltetrahydropteroyltri-L-glutamate:L-selenohomocysteine Se-methyltransferase | Selenohomocysteine + 5-Methyltetrahydropteroyltri-L-glutamate <-> Selenomethionine + Tetrahydropteroyltri-L-glutamate | cytosol | 2.1.1.13, 2.1.1.14 | gmo:NCTC11323_01550 or hic:NTHIC486_00959 or gmo:NCTC11323_01385 or gmo:NCTC11323_01148 | -
rxn23129_c: ATP:selenate adenylyltransferase | Selenate + ATP <-> PPi + Adenylylselenate | cytosol | 2.7.7.4 | rpd:RPD_1153 or gur:Gura_3828 or aaj:BOQ57_18625 or brk:CWS35_01960 or pcay:FRD00_13355 or efal:FH779_11860 or rpe:RPE_1761 or ruj:E5Z56_09535 | -
rxn32752_c: Hydrogen selenide:NADP+ oxidoreductase | Selenite + 3 NADPH + 4 H+ <-> Selenide + 3 H2O + 3 NADP | cytosol | 1.8.1.-, 1.8.1.9 | msa:Mycsm_02893 or gha:NCTC10459_00285 or gmo:NCTC11323_00993 | -
rxn27531_c: Selenide,Water Dikinase | H2O + ATP + Selenide <-> Phosphate + AMP + H+ + Selenophosphate | cytosol | 2.7.9.3 | mpq:ABA45_09445 or gsa:FOC50_05545 | -
rxn35492_c: Selenocysteine synthase | Selenophosphate + L-Seryl-tRNA(Sec) <-> L-Selenocysteinyl-tRNA(Sec) + Phosphate + 2 H+ | cytosol | 2.9.1.1 | gmo:NCTC11323_00240 | -
rxn16213_c: methaneselenol:NADP+ oxidoreductase | Methylselenic acid + 2 NADPH + 3 H+ <-> Methaneselenol + 2 H2O + 2 NADP | cytosol | 1.8.1.9 | msa:Mycsm_02893 or gha:NCTC10459_00285 or gmo:NCTC11323_00993 | -